GCF_900176115_Pa (hariszaf/metabolic_toy_model): Methionine Metabolism
Organism: an organism or community that the file does not name
13 reactions and 7 genes.
The model file names no subsystems; reactions are grouped by the subsystem or pathway that their identifiers have in BiGG, VMH, KEGG or MetaCyc, so a group may be only a fragment of its pathway.

- Acetyl-CoA + L-Homoserine -> O Acetyl L homoserine + CoA in the cytosol. Homoserine O trans acetylase (EC 2.3.1.31), encoded by NZ_FWWR01000011_1_19.
- O Acetyl L homoserine + Methanethiol -> Acetate + H+ + L-Methionine in the cytosol. O acetylhomoserine  thiol  lyase (EC 2.5.1.49), encoded by NZ_FWWR01000009_1_878.
- ATP + H2O + L-Methionine -> S-Adenosyl-L-methionine + Phosphate + Diphosphate in the cytosol. Methionine adenosyltransferase (EC 2.5.1.6), encoded by NZ_FWWR01000005_1_6 or NZ_FWWR01000009_1_1331.
- S-Adenosyl-L-methionine + Cytosine <-> 5-Methylcytosine + S-Adenosyl-L-homocysteine + H+ in the cytosol. Cytosine 5 methyltransferase (EC 2.1.1.37), encoded by NZ_FWWR01000009_1_9.
- S-Adenosyl-L-homocysteine + H2O <-> Adenosine + L-Homocysteine in the cytosol. Adenosylhomocysteinase (EC 3.3.1.1), no gene assigned.
- S-Adenosyl-L-methionine + L-Homocysteine -> S-Adenosyl-L-homocysteine + H+ + L-Methionine in the cytosol. Homocysteine S-methyltransferase (EC 2.1.1.10), encoded by NZ_FWWR01000009_1_711.
- H2O + L-Methionine -> 2-Oxobutanoate + Methanethiol + Ammonium in the cytosol. Methionine g lyase (EC 4.4.1.11), no gene assigned.
- Hydrogen peroxide + L-Methionine -> H2O + L-Methionine Sulfoxide in the cytosol. Methionine oxidation (spontaneous), spontaneous (no gene).
- L-Methionine Sulfoxide + Reduced thioredoxin -> H2O + L-Methionine + Oxidized thioredoxin in the cytosol. L-methionine-S-oxide reductase (EC 1.8.4.13, 1.8.4.14), encoded by NZ_FWWR01000009_1_1352.
- Hydrogen peroxide + L-Methionine -> H2O + L-methionine-R-sulfoxide in the cytosol. Methionine oxidation 2 (spontaneous), spontaneous (no gene).
- L-methionine-R-sulfoxide + Reduced thioredoxin -> H2O + L-Methionine + Oxidized thioredoxin in the cytosol. L-methionine-R-sulfoxide reductase (EC 1.8.4.14), encoded by NZ_FWWR01000009_1_1352.
- L-Homoserine + Succinyl-CoA -> CoA + O-Succinyl-L-homoserine in the cytosol. Homoserine O-succinyltransferase (EC 2.3.1.46), encoded by NZ_FWWR01000011_1_19.
- H2O + O-Succinyl-L-homoserine -> 2-Oxobutanoate + H+ + Ammonium + Succinate in the cytosol. O succinylhomoserine lyase  elimination   reversible (EC 2.5.1.48, 4.2.99.9), no gene assigned.

Genes: NZ_FWWR01000009_1_878, NZ_FWWR01000009_1_9, NZ_FWWR01000009_1_711, NZ_FWWR01000011_1_19, NZ_FWWR01000005_1_6, NZ_FWWR01000009_1_1331, NZ_FWWR01000009_1_1352